One subsystem of Generated by homology with MetaCyc database (JunGeng/Microbiota-D3), a genome-scale metabolic model of Ruminococcus sp. 5: 3 reactions and 6 genes.

reaction | equation | compartment | EC | gene rule | PMID
glucose-1-phosphate thymidylyltransferase;dTDP-glucose pyrophosphorylase | alpha-D-glucopyranose 1-phosphate + H+ + dTTP -> dTDP-alpha-D-glucose + diphosphate | system | 2.7.7.24 | WP_008704440.1 or WP_008707531.1 | -
dTDP-glucose 4,6-dehydratase;dTDP-D-glucose 4,6-dehydratase;dTDP-glucose-4,6-dehydratase | dTDP-alpha-D-glucose -> dTDP-4-dehydro-6-deoxy-alpha-D-glucopyranose + H2O | system | 4.2.1.46 | WP_008704438.1 or WP_008707535.1 | -
dTDP-4-dehydro-6-deoxy-alpha-D-glucose 3,5-epimerase;dTDP-4-dehydrorhamnose 3,5-epimerase;dTDP-4-keto-6-deoxyglucose 3,5-epimerase;dTDP-4-dehydro-6-deoxy-glucose-3,5-epimerase;dTDP-alpha-L-rhamnose synthase | dTDP-4-dehydro-6-deoxy-alpha-D-glucopyranose -> dTDP-4-dehydro-beta-L-rhamnose | system | 5.1.3.13 | WP_008704436.1 or WP_008706119.1 | -

Genes: WP_008704440.1, WP_008707531.1, WP_008704438.1, WP_008707535.1, WP_008704436.1, WP_008706119.1

Subsystem: dTDP-4-O-demethyl-beta-L-noviose biosynthesis